Pyruvate metabolism in Homo sapiens
Subsystem of blankName (kaist-sbml/BtaSBML2964), a genome-scale metabolic model of Homo sapiens. It holds 31 reactions and 43 genes.

1. Acetaldehyde:NAD+ oxidoreductase (MAR01568), EC 1.2.1.4, 1.2.1.5
   acetaldehyde + H2O + NAD+ => acetate + 2 H+ + NADH  (cytosol)
   Genes: ALDH3B1 or ALDH3A1 or ALDH1A3
   Evidence: PMID 11790142, 2060039, 2549038, 4387261, 8155713, 8328987

2. (S)-malate:NAD+ oxidoreductase (decarboxylating) (MAR04087), EC 1.1.1.38, 1.1.1.39
   malate + NAD+ => CO2 + NADH + pyruvate  (mitochondria)
   Genes: ME2 or ME3
   Evidence: PMID 15989682, 16171388, 4407365, 4778267, 7757881, 8106447

3. Pyruvate:carbon-dioxide ligase (ADP-forming) (MAR04143), EC 6.4.1.1
   ATP + HCO3- + pyruvate => ADP + H+ + OAA + Pi  (mitochondria)
   Genes: PC
   Evidence: PMID 12437512, 7918683

4. GTP:oxaloacetate carboxy-lyase (adding GTP (MAR04103), EC 4.1.1.32
   GTP + OAA => CO2 + GDP + PEP  (mitochondria)
   Genes: PCK2
   Evidence: PMID 11851336, 14505680, 728402, 8325643, 8645161

5. (S)-Lactate:NAD+ oxidoreductase (MAR04280), EC 1.1.1.27
   H+ + NADH + pyruvate <=> L-lactate + NAD+  (mitochondria)
   Genes: LDHB or LDHA or UEVLD or LDHAL6B
   Evidence: PMID 12042361, 17045662, 7449128, 9927705, 18253497

6. (S)-Malate:NADP+ oxidoreductase(oxaloacetate-decarboxylating) (MAR04089), EC 1.1.1.38, 1.1.1.40
   malate + NADP+ => CO2 + NADPH + pyruvate  (cytosol)
   Genes: RWDD2A or ME1
   Evidence: PMID 15989682, 16171388, 1935931, 4407365, 4778267, 7757881, 8106447

7. (R)-Lactate:NAD+ oxidoreductase (MAR08512), EC 1.1.2.4
   D-lactate + NAD+ <=> H+ + NADH + pyruvate  (cytosol)
   Genes: LDHD

8. (S)-Malate:NADP+ oxidoreductase(oxaloacetate-decarboxylating) (MAR04091), EC 1.1.1.38, 1.1.1.40
   malate + NADP+ => CO2 + NADPH + pyruvate  (mitochondria)
   Genes: ME2 or ME3
   Evidence: PMID 15989682, 16171388, 1935931, 4407365, 4778267, 7757881, 8106447

9. Acetyl-CoA hydrolase (MAR04093), EC 3.1.2.1
   acetyl-CoA + H2O => acetate + CoA + H+  (cytosol)
   Genes: ACOT12
   Evidence: PMID 11322891, 12545200, 16951743, 34392, 6151837, 7696329

10. Acetyl-CoA hydrolase (MAR04095), EC 3.1.2.1
   acetyl-CoA + H2O => acetate + CoA + H+  (mitochondria)
   Genes: ACOT12
   Evidence: PMID 11322891, 12545200, 16951743, 34392, 6151837, 7696329

11. GTP:oxaloacetate carboxy-lyase (adding GTP (MAR04101), EC 4.1.1.32
   GTP + OAA => CO2 + GDP + PEP  (cytosol)
   Genes: PCK1
   Evidence: PMID 11851336, 14505680, 728402, 8325643, 8645161

12. CTP:pyruvate 2-O-phosphotransferase (MAR04193), EC 2.7.1.40
   CDP + H+ + PEP => CTP + pyruvate  (cytosol)
   Genes: PKM or PKLR
   Evidence: PMID 1009117, 7154942

13. MAR08498
   acetone + H+ + NADPH + O2 => H2O + hydroxyacetone + NADP+  (cytosol)
   Genes: CYP2E1

14. MAR08499
   H+ + hydroxyacetone + NADPH + O2 => 2 H2O + methylglyoxal + NADP+  (cytosol)
   Genes: CYP2E1

15. (R)-S-Lactoylglutathione methylglyoxal-lyase (isomerizing) (MAR03853), EC 4.4.1.5
   GSH + methylglyoxal => (R)-S-lactoylglutathione  (cytosol)
   Genes: GLO1 or GLOD4

16. (R)-S-Lactoylglutathione hydrolase (MAR03857), EC 3.1.2.6
   (R)-S-lactoylglutathione + H2O => D-lactate + GSH + H+  (cytosol)
   Genes: HAGH or HAGHL

17. (R)-Lactate:ferricytochrome-c 2-oxidoreductase (MAR03859), EC 1.1.2.4
   D-lactate [cytosol] + 2 ferricytochrome C [mitochondria] => 2 ferrocytochrome C [mitochondria] + 2 H+ [cytosol] + pyruvate [cytosol]
   Genes: LDHD or CYB5D1

18. (R)-Lactaldehyde:NAD+ oxidoreductase (glutathione-formylating) (MAR08502), EC 1.1.1.1
   (R)-S-lactoylglutathione + H+ + NADH <=> D-lactaldehyde + GSH + NAD+  (cytosol)
   Genes: ADHFE1 or ADH6 or ADH7 or ADH5 or ADH4 or ADH1C

19. (R)-Lactaldehyde:NAD+ 2-oxidoreductase (MAR08504), EC 1.2.1.3
   D-lactaldehyde + H2O + NAD+ => D-lactate + 2 H+ + NADH  (cytosol)
   Genes: ALDH3A2 or ALDH2 or ALDH1B1 or ALDH9A1 or ALDH7A1

20. MAR08509, EC 1.1.1.21, 1.1.1.2
   D-lactaldehyde + H+ + NADPH => NADP+ + propane-1,2-diol  (cytosol)
   Genes: AKR7A2 or AKR1A1

21. MAR08507
   NAD+ + propane-1,2-diol => D-lactaldehyde + H+ + NADH  (cytosol)
   Genes: ADHFE1 or ADH6 or PTGR3 or ADH7 or ADH5 or ADH4 or ADH1C

22. MAR08508
   NAD+ + propane-1,2-diol => H+ + lactaldehyde + NADH  (cytosol)
   Genes: ADHFE1 or ADH6 or PTGR3 or ADH7 or ADH5 or ADH4 or ADH1C

23. MAR08503, EC 1.2.1.4, 1.2.1.5
   H2O + lactaldehyde + NAD+ => 2 H+ + L-lactate + NADH  (cytosol)
   Genes: ALDH3B1 or ALDH3A2 or ALDH3A1 or ALDH9A1 or ALDH7A1 or ALDH1A3

24. (S)-Lactate:ferricytochrome-c 2-oxidoreductase (MAR08514), EC 1.1.2.4
   2 ferricytochrome C [mitochondria] + L-lactate [cytosol] => 2 ferrocytochrome C [mitochondria] + 2 H+ [cytosol] + pyruvate [cytosol]
   Genes: LDHD or CYB5D1

25. MAR08497, EC 1.1.1.21, 1.1.1.2
   H+ + methylglyoxal + NADPH => hydroxyacetone + NADP+  (cytosol)
   Genes: AKR7A2 or AKR1A1

26. MAR08500, EC 1.1.1.21, 1.1.1.2
   H+ + hydroxyacetone + NADPH => NADP+ + propane-1,2-diol  (cytosol)
   Genes: AKR7A2 or AKR1A1

27. MAR08501, EC 1.1.1.79, 1.1.1.81
   H+ + methylglyoxal + NADPH => D-lactaldehyde + NADP+  (cytosol)
   Genes: GRHPR

28. MAR08506, EC 1.2.1.3
   H2O + lactaldehyde + NAD+ => 2 H+ + L-lactate + NADH  (mitochondria)
   Genes: ALDH3A2 or ALDH2 or ALDH1B1 or ALDH9A1 or ALDH7A1

29. (R)-S-Lactoylglutathione hydrolase (MAR08511), EC 3.1.2.6
   (R)-S-lactoylglutathione + H2O => D-lactate + GSH + H+  (mitochondria)
   Genes: HAGH or HAGHL

30. glycerone-phosphate phosphate-lyase (methylglyoxal-forming) (MAR08517), EC 4.2.3.3
   GAP => methylglyoxal + Pi  (cytosol)

31. Lactaldehyde Dehydrogenase, Mitochondrial (MAR01474), EC 1.2.1.3
   H2O + NAD+ + D-lactaldehyde => D-lactate + 2 H+ + NADH  (mitochondria)
   Genes: ALDH18A1 or ALDH2 or ALDH5A1 or ALDH6A1 or ALDH1B1 or ALDH4A1
   Evidence: PMID 15987839, 2296157, 6487654

Genes: ALDH3B1, ALDH3A1, ALDH1A3, GLO1, GLOD4, HAGH, HAGHL, LDHD, CYB5D1, ME2, ME3, RWDD2A, ME1, ACOT12, PCK1, PCK2, PC, PKM, PKLR, AKR7A2, AKR1A1, CYP2E1, GRHPR, ADHFE1, ADH6, ADH7, ADH5, ADH4, ADH1C, ALDH3A2, ALDH9A1, ALDH7A1, ALDH2, ALDH1B1, PTGR3, LDHB, LDHA, UEVLD, LDHAL6B, ALDH18A1, ALDH5A1, ALDH6A1, ALDH4A1